Pyruvate metabolism in Listeria monocytogenes serotype 4b str. 02-1103
Subsystem of 1196171.3 (emmamglass/PATHGENN), a genome-scale metabolic model of Listeria monocytogenes serotype 4b str. 02-1103. It holds 13 reactions and 27 genes.
The model file names no subsystems; reactions are grouped by the subsystem or pathway that their identifiers have in BiGG, VMH, KEGG or MetaCyc, so a group may be only a fragment of its pathway.
Identifiers like phx:KGNDJEFE_00345 are KEGG genes, often of other species, which seem to stand in for this genome's matching genes.

1. Glyoxalase Ii (rxn33079_c), EC 3.1.2.6
   (R)-S-Lactoylglutathione + H2O <-> GSH + D-Lactate + H+  (cytosol)
   Genes: phx:KGNDJEFE_00345 or ttk:TST_0095 or haxi:HAALTHF_35130n or lmf:LMOf2365_2199 or asul:DFR86_10350 or hals:D7D81_10885 or myg:ASO20_01050 or gsn:YC6258_03385

2. (R)-S-Lactoylglutathione methylglyoxal-lyase (isomerizing) (rxn38132_c), EC 4.4.1.5
   (R)-S-Lactoylglutathione <-> 2-Oxopropanal + GSH  (cytosol)
   Genes: lmf:LMOf2365_1111 or cohn:KCTCHS21_57290 or lmon:LMOSLCC2376_1062 or lmf:LMOf2365_0426 or lmf:LMOf2365_1897 or pod:PODO_20160 or lmf:LMOf2365_2200

3. 'malic' enzyme (rxn37872_c), EC 1.1.1.38, 1.1.1.39
   L-Malate + NAD <-> NADH + CO2 + Pyruvate  (cytosol)
   Genes: lmf:LMOf2365_1944

4. Pyruvate:oxygen 2-oxidoreductase (phosphorylating) (rxn00152_c), EC 1.2.3.3
   O2 + Phosphate + Pyruvate + H+ -> Acetylphosphate + CO2 + H2O2  (cytosol)
   Genes: lmf:LMOf2365_0758

5. Acylphosphatase (rxn34196_c), EC 3.6.1.7
   H2O + Acetylphosphate -> Phosphate + Acetate + H+  (cytosol)
   Genes: lmo:lmo1381

6. ATP:acetate adenylyltransferase (rxn32413_c), EC 6.2.1.1
   ATP + Acetate -> Acetyl adenylate + PPi  (cytosol)
   Genes: llm:llmg_0627 or lmf:LMOf2365_2700

7. Acetyl Adenylate:Coa Acetyltransferase (rxn33484_c), EC 6.2.1.1
   CoA + Acetyl adenylate <-> AMP + Acetyl-CoA + H+  (cytosol)
   Genes: llm:llmg_0627 or lmf:LMOf2365_2700

8. Pyruvate Formate Lyase (rxn34258_c), EC 2.3.1.54
   CoA + Pyruvate <-> Acetyl-CoA + Formate  (cytosol)
   Genes: lmo:lmo1917 or lmf:LMOf2365_1425

9. Acetyl-CoA:propanoate CoA-transferase (rxn00677_c), EC 2.8.3.1
   Acetyl-CoA + Propionate <-> Acetate + Propionyl-CoA  (cytosol)
   Genes: lmf:LMOf2365_2204

10. NTP:pyruvate O2-phosphotransferase (rxn01667_c), EC 2.7.1.40
   NTP + Pyruvate <-> NDP + Phosphoenolpyruvate + H+  (cytosol)
   Genes: lmf:LMOf2365_1592

11. ATP:pyruvate, water phosphotransferase (rxn33266_c), EC 2.7.9.2
   H2O + ATP + Pyruvate -> Phosphate + AMP + Phosphoenolpyruvate + 3 H+  (cytosol)
   Genes: lmo:lmo0411

12. L-Lactate Dehydrogenase (Ferricytochrome) (rxn35452_c), EC 1.1.2.3
   2 Cytochrome c3+ + L-Lactate <-> 2 Cytochrome c2+ + Pyruvate + 2 H+  (cytosol)
   Genes: spiu:SPICUR_03650

13. Ppdk (rxn20655_c), EC 2.7.9.1
   ATP + Phosphate + Pyruvate -> PPi + AMP + Phosphoenolpyruvate + 2 H+  (cytosol)
   Genes: lmf:LMOf2365_1896